iBM3063 (saranicolesousa/S4WC): Exchange and demand reactions
Organism: Homo sapiens
144 reactions.

Boundary reactions, cytosol, leaves the system: biomass; lipid backbone.

Boundary reactions, extracellular, both ways: (1->3)-beta-D-glucan; (R)-carnitine; (R)-lactate; (R)-pantothenate; (S)-lactate; 1-(sn-glycero-3-phospho)-1D-myo-inositol; 2'-deoxyuridine; 5-aminolevulinate; 8-amino-7-oxononanoate; adenine; adenosine; allantoate; allantoin; ammonium; biotin; carbon dioxide; choline; cytidine; cytosine; D-arabinose; D-fructose; D-glucose; D-mannose; D-ribose; episterol; ergosterol; ethanolamine; fecosterol; FMN; formate; gamma-aminobutyrate; glutathione disulfide; glutathione; glycerol; L-glycine; glycolaldehyde; glyoxylate; guanine; H+; iron(2+); L-alanine; L-arabinose; L-arginine; L-asparagine; L-aspartate; L-cysteine; L-glutamate; L-glutamine; L-histidine; L-isoleucine; L-leucine; L-lysine; L-methionine; L-phenylalanine; L-proline; L-serine; L-sorbose; L-threonine; L-tryptophan; L-tyrosine; L-valine; lanosterol; maltose; myo-inositol; nicotinate; ornithine; oxygen; palmitate; phosphate; potassium; putrescine; pyridoxine; pyruvate; riboflavin; S-adenosyl-L-methionine; sn-glycero-3-phosphocholine; sodium; spermidine; spermine; sucrose; sulphate; sulphite; TDP; thiamine; TMP; urea; uridine; H2O; xylitol; zymosterol; butyrate; hexanoate; Ala-Gly; D-tagatose; Ala-Gln; Gly-Gln; Ala-His; Gly-Asn; Ala-Glu; Gly-Met; Ala-Asp; Gly-Glu; Ala-Thr; Met-Ala; L-citrulline; O-phosphoethanolamine; acetoacetate; chloride; Cu2(+); Mn(2+); Zn(2+); Mg(2+); Ca(2+); bicarbonate; hypoxanthine; isoamyl acetate; isoamylol; palmitoleate; taurine; xanthosine; methanol; 3-oxalomalate(3-); ethyl hexanoate; ethyl butanoate; hexyl acetate; ethanol; acetate; 4-aminobenzoate; folate; D-xylose; D-glucitol; Mannitol; trehalose; cellobiose; lactose; ribitol; succinate; citrate; (S)-malate; Indole 3 ethanol.

Boundary reactions, extracellular, leaves the system: N,N'-diformyldityrosine; Ala-Leu.